One subsystem of Idiomarina_loihiensis_L2TR_SEED_model (yw595/SEED), a genome-scale metabolic model of Idiomarina loihiensis L2TR: 6 reactions and 4 genes.

reaction | equation | compartment | EC | gene rule | PMID
Deoxyadenosine:orthophosphate ribosyltransferase | Phosphate + H+ + Deoxyadenosine <=> Adenine + deoxyribose-1-phosphate | cytosol | 2.4.2.4 | peg.215 | -
2-Deoxy-D-ribose 1-phosphate 1,5-phosphomutase | deoxyribose-1-phosphate <=> deoxyribose-5-phosphate | cytosol | 5.4.2.7 | peg.1832 | -
2-Deoxy-D-ribose-5-phosphate acetaldehyde-lyase | deoxyribose-5-phosphate <=> Acetaldehyde + Glyceraldehyde3-phosphate | cytosol | 4.1.2.4 | peg.1834 | -
Deoxyribokinase | ADP + deoxyribose-5-phosphate <=> ATP + Thyminose | cytosol | 2.7.1.15 | peg.609 | -
Deoxyguanosine:orthophosphate ribosyltransferase | Phosphate + H+ + Deoxyguanosine <=> Guanine + deoxyribose-1-phosphate | cytosol | 2.4.2.4 | peg.215 | -
D-Ribose 1,5-phosphomutase | Ribose 1-phosphate <=> ribose-5-phosphate | cytosol | 5.4.2.7 | peg.1832 | -

Subsystem: Deoxyribose and Deoxynucleoside Catabolism